Nicotinate and nicotinamide metabolism in an organism or community that the file does not name
Subsystem of workspaceFinalTests12thSep (franciscozorrilla/Chalmers-iGEM2018), a genome-scale metabolic model of an organism or community that the file does not name. It holds 20 reactions and 25 genes.

- CMP + H2O => cytidine + phosphate in the system. 5'-nucleotidase (CMP) (EC 3.1.3.-), encoded by KQC44070.1 or KQC44348.1. Reaction included by getModelFromHomology
- H2O + IMP => inosine + phosphate in the system. 5'-nucleotidase (IMP) (EC 3.1.3.99), encoded by KQC41003.1. Reaction included by getModelFromHomology
- inosine + phosphate <=> alpha-D-ribose 1-phosphate(2-) + hypoxanthine in the system. inosine phosphorylase (EC 2.4.2.1), encoded by KQC42311.1. Reaction included by getModelFromHomology
- guanosine + phosphate <=> alpha-D-ribose 1-phosphate(2-) + guanine in the system. guanosine phosphorylase (EC 2.4.2.1), encoded by KQC42311.1. Reaction included by getModelFromHomology
- H2O + UMP => phosphate + uridine in the system. 5'-nucleotidase (UMP) (EC 3.1.3.-), encoded by KQC44070.1 or KQC44348.1. Reaction included by getModelFromHomology
- H2O + uridine => D-ribose + uracil in the system. uridine hydrolase (EC 3.2.2.3), encoded by KQC44600.1. Reaction included by getModelFromHomology
- H2O + NAD => AMP + 2 H+ + NMN in the system. NAD diphosphatase (EC 3.6.1.22), encoded by KQC43937.1. Reaction included by getModelFromHomology
- ATP + H+ + NMN => diphosphate + NAD in the system. nicotinamide-nucleotide adenylyltransferase (EC 2.7.7.1, 2.7.7.18), encoded by KQC42409.1 or KQC43869.1 or KQC45303.1. Reaction included by getModelFromHomology
- ATP + NAD => ADP + H+ + NADP(+) in the system. NAD kinase (EC 2.7.1.23, 2.7.1.86), encoded by KQC40449.1 or KQC42933.1 or KQC44276.1. Reaction included by getModelFromHomology
- H2O + NADP(+) + succinic semialdehyde => 2 H+ + NADPH + succinate in the system. succinate-semialdehyde dehydrogenase (NADP) (EC 1.2.1.16), encoded by KQC45425.1. Reaction included by getModelFromHomology
- H2O + NAD => ADP-ribose + H+ + nicotinamide in the system. NAD nucleosidase nuclear (EC 3.5.1.-), encoded by KQC40608.1 or KQC41114.1 or KQC41200.1 or KQC44786.1 or KQC44999.1 or KQC45821.1. Reaction included by getModelFromHomology
- H2O + nicotinamide => ammonium + nicotinate in the system. nicotinamidase (EC 3.5.1.19), encoded by KQC43913.1. Reaction included by getModelFromHomology
- H+ + nicotinate + PRPP => diphosphate + nicotinic acid D-ribonucleotide in the system. NAPRtase (EC 6.3.4.21), encoded by KQC40955.1. Reaction included by getModelFromHomology
- ATP + H+ + nicotinic acid D-ribonucleotide => deamido-NAD(+) + diphosphate in the system. nicotinate-nucleotide adenylyltransferase (EC 2.7.7.1, 2.7.7.18), encoded by KQC42409.1 or KQC43869.1. Reaction included by getModelFromHomology
- ATP + deamido-NAD(+) + H2O + L-glutamine => AMP + diphosphate + H+ + L-glutamate + NAD in the system. NAD synthase (EC 6.3.5.1), encoded by KQC43499.1. Reaction included by getModelFromHomology
- ATP + deamido-NAD(+) + H2O + L-glutamine <=> AMP + diphosphate + H+ + L-glutamate + NAD in the system. NAD synthase (EC 6.3.5.1), encoded by KQC43499.1. Reaction included by getModelFromHomology
- ATP + NADH => ADP + H+ + NADPH in the system. NADH kinase (EC 2.7.1.23, 2.7.1.86), encoded by KQC40449.1 or KQC42933.1 or KQC44276.1. Reaction included by getModelFromHomology
- 2 H+ + PRPP + quinolinate => CO2 + diphosphate + nicotinic acid D-ribonucleotide in the system. nicotinate-nucleotide diphosphorylase (carboxylating) (EC 2.4.2.19), encoded by KQC44113.1. Reaction included by getModelFromHomology
- nicotinamide ribose + phosphate => alpha-D-ribose 1-phosphate(2-) + H+ + nicotinamide in the system. purine-nucleoside phosphorylase (EC 2.4.2.1, 2.4.2.28, 3.2.2.3), encoded by KQC44600.1 and KQC42144.1 and KQC42311.1. Reaction included by getModelFromHomology
- ATP + nicotinamide ribose => ADP + H+ + NMN in the system. ribosylnicotinamide kinase (EC 2.7.1.173, 2.7.1.22), encoded by KQC41467.1. Reaction included by getModelFromHomology

Genes: KQC44070.1, KQC44348.1, KQC41003.1, KQC43937.1, KQC40449.1, KQC42933.1, KQC44276.1, KQC40608.1, KQC41114.1, KQC41200.1, KQC44786.1, KQC44999.1, KQC45821.1, KQC43499.1, KQC40955.1, KQC43913.1, KQC42409.1, KQC43869.1, KQC45303.1, KQC44113.1, KQC44600.1, KQC42144.1, KQC42311.1, KQC41467.1, KQC45425.1